Vitamin B6 metabolism in Proteus mirabilis HI4320
Subsystem of Proteus_mirabilis_HI4320_SEED_model (emmamglass/reconstructor), a genome-scale metabolic model of Proteus mirabilis HI4320. It holds 12 reactions and 10 genes.
The model file names no subsystems; reactions are grouped by the subsystem or pathway that their identifiers have in BiGG, VMH, KEGG or MetaCyc, so a group may be only a fragment of its pathway.

1. D-erythrose 4-phosphate:NAD+ oxidoreductase (rxn01331_c0), EC 1.2.1.72
   H2O + NAD + D-Erythrose4-phosphate => NADH + 2 H+ + 4-Phosphoerythronate  (cytosol_0)
   Genes: fig|529507.6.peg.1452 or fig|529507.6.peg.232

2. 4-phospho-D-erythronate:NAD+ 2-oxidoreductase (rxn02939_c0), EC 1.1.1.290
   NAD + 4-Phosphoerythronate <=> NADH + H+ + 2-Oxo-3-hydroxy-4-phosphobutanoate  (cytosol_0)
   Genes: fig|529507.6.peg.1741

3. O-Phospho-4-hydroxy-L-threonine:2-oxoglutarate aminotransferase (rxn03445_c0), EC 2.6.1.52
   2-Oxoglutarate + 4-(Phosphonooxy)-threonine <=> L-Glutamate + 2-Oxo-3-hydroxy-4-phosphobutanoate  (cytosol_0)
   Genes: fig|529507.6.peg.694

4. NAD-dependent threonine 4-phosphate dehydrogenase (rxn03951_c0), EC 1.1.1.262
   NAD + 4-(Phosphonooxy)-threonine <=> NADH + H+ + 2-Amino-3-oxo-4-phosphonooxybutyrate  (cytosol_0)
   Genes: fig|529507.6.peg.2280 or fig|529507.6.peg.2280

5. rxn05116 (rxn05116_c0)
   H+ + 2-Amino-3-oxo-4-phosphonooxybutyrate => CO2 + 3-Amino-2-oxopropyl phosphate  (cytosol_0)
   Genes: fig|529507.6.peg.2280

6. pyridoxine 5'-phosphate synthase (rxn04070_c0), EC 2.6.99.2
   1-deoxy-D-xylulose5-phosphate + 3-Amino-2-oxopropyl phosphate => 2 H2O + Phosphate + H+ + Pyridoxine phosphate  (cytosol_0)
   Genes: fig|529507.6.peg.1838

7. ATP pyridoxine 5 phosphotransferase (rxn01396_c0), EC 2.7.1.-, 2.7.1.35
   ATP + Pyridoxol <=> ADP + H+ + Pyridoxine phosphate  (cytosol_0)
   Genes: fig|529507.6.peg.1334 or fig|529507.6.peg.2

8. Pyridoxine 5-phosphate:oxygen oxidoreductase (deaminating) (rxn00209_c0), EC 1.4.3.5
   O2 + Pyridoxine phosphate => Pyridoxal phosphate + H2O2  (cytosol_0)
   Genes: fig|529507.6.peg.1336

9. ATP:pyridoxal 5'-phosphotransferase (rxn00124_c0), EC 2.7.1.35
   ATP + Pyridoxal <=> ADP + Pyridoxal phosphate + H+  (cytosol_0)
   Genes: fig|529507.6.peg.1334 or fig|529507.6.peg.2

10. O-Phospho-4-hydroxy-L-threonine phospho-lyase (adding water) (rxn03446_c0), EC 4.2.3.1
   H2O + 4-(Phosphonooxy)-threonine => Phosphate + 4-Hydroxy-L-threonine  (cytosol_0)
   Genes: fig|529507.6.peg.3

11. ATP:pyridoxal 5'-phosphotransferase (rxn01807_c0), EC 2.7.1.35
   ATP + PM <=> ADP + H+ + Pyridoxamine phosphate  (cytosol_0)
   Genes: fig|529507.6.peg.1334 or fig|529507.6.peg.2

12. Pyridoxamine-5'-phosphate:oxygen oxidoreductase (deaminating) (rxn00208_c0), EC 1.4.3.5
   H2O + O2 + Pyridoxamine phosphate => NH3 + Pyridoxal phosphate + H2O2  (cytosol_0)
   Genes: fig|529507.6.peg.1336